One subsystem of BiGGr 562_48251, a genome-scale metabolic model of Escherichia coli (genome 562.48251): 20 reactions and 26 genes.
The model file names no subsystems; reactions are grouped by the subsystem or pathway that their identifiers have in BiGG, VMH, KEGG or MetaCyc, so a group may be only a fragment of its pathway.

reaction | equation | compartment | EC | gene rule | PMID
succinyl-diaminopimelate desuccinylase | water + N-(3-carboxylatopropionyl)-LL-2,6-diaminopimelate(2-) → (2S,6S)-2,6-diaminopimelic acid dizwitterion + succinate(2-) | cytosol | 3.5.1.18 | HDIPCFJB_01380 | -
diaminopimelate epimerase | (2S,6S)-2,6-diaminopimelic acid dizwitterion ⇌ meso-2,6-diaminopimelic acid dizwitterion | cytosol | 5.1.1.7 | HDIPCFJB_04739 | -
diaminopimelate decarboxylase | meso-2,6-diaminopimelic acid dizwitterion + hydron → carbon dioxide + L-lysinium(1+) | cytosol | 4.1.1.20 | HDIPCFJB_01006 | -
lysine 2,3-aminomutase | L-lysinium(1+) ⇌ (3S)-3,6-diammoniohexanoate | cytosol | 5.4.3.2 | HDIPCFJB_04387 | -
lysine decarboxylase | hydron + L-lysinium(1+) → cadaverine(2+) + carbon dioxide | cytosol | 4.1.1.18 | HDIPCFJB_03910 or HDIPCFJB_04402 | -
homoserine kinase | ATP(4-) + L-homoserine → ADP(3-) + hydron + O-phosphonato-L-homoserine(2-) | cytosol | 2.7.1.39 | HDIPCFJB_04088 | -
aspartate kinase | L-aspartate(1-) + ATP(4-) ⇌ 4-phosphonato-L-aspartic acid(2-) + ADP(3-) | cytosol | 2.7.2.4 | HDIPCFJB_04089 or HDIPCFJB_04601 or HDIPCFJB_04507 | -
aspartate-semialdehyde dehydrogenase | L-aspartic acid 4-semialdehyde + NADP(3-) + hydrogenphosphate ⇌ 4-phosphonato-L-aspartic acid(2-) + hydron + NADPH(4-) | cytosol | 1.2.1.11 | HDIPCFJB_00329 | -
dihydrodipicolinate reductase (NADPH) | (S)-2,3-dihydrodipicolinate(2-) + hydron + NADPH(4-) → NADP(3-) + (S)-2,3,4,5-tetrahydrodipicolinate(2-) | cytosol | 1.3.1.26 | HDIPCFJB_04061 | -
homoserine dehydrogenase (NADPH) | L-homoserine + NADP(3-) ⇌ L-aspartic acid 4-semialdehyde + hydron + NADPH(4-) | cytosol | 1.1.1.3 | HDIPCFJB_04601 or HDIPCFJB_04089 | -
dihydrodipicolinate synthase | L-aspartic acid 4-semialdehyde + pyruvate → (S)-2,3-dihydrodipicolinate(2-) + 2 water + hydron | cytosol | - | HDIPCFJB_01373 | -
L-allo-threonine dehydrogenase | L-allothreonine zwitterion + NADP(3-) ⇌ L-2-amino-3-oxobutanoic acid + hydron + NADPH(4-) | cytosol | 1.1.1.381 | HDIPCFJB_02344 | -
L-2-amino-3-oxobutanoate decarboxylation (spontaneous) | L-2-amino-3-oxobutanoic acid + hydron → ammonioacetone + carbon dioxide | cytosol | 1.1.1.381 | none (spontaneous) | -
aminopropanol dehydrogenase reversible | ammonioacetone + hydron + NADH(2-) ⇌ (2R)-2-hydroxypropylammonium + NAD(1-) | cytosol | 1.1.1.75, 2.3.1.37 | HDIPCFJB_04594 | -
tetrahydrodipicolinate succinylase | water + succinyl-CoA(5-) + (S)-2,3,4,5-tetrahydrodipicolinate(2-) → coenzyme A(4-) + L-2-succinylamino-6-oxoheptanedioate(3-) | cytosol | 2.3.1.117 | HDIPCFJB_03931 | -
succinyldiaminopimelate transaminase | 2-oxoglutarate(2-) + N-(3-carboxylatopropionyl)-LL-2,6-diaminopimelate(2-) ⇌ L-glutamate(1-) + L-2-succinylamino-6-oxoheptanedioate(3-) | cytosol | 2.6.1.17 | HDIPCFJB_00403 or HDIPCFJB_02538 or HDIPCFJB_02116 or HDIPCFJB_01188 or HDIPCFJB_03044 | -
threonine synthase | water + O-phosphonato-L-homoserine(2-) → hydrogenphosphate + L-threonine zwitterion | cytosol | - | HDIPCFJB_04087 | -
Threonine aldolase | L-threonine zwitterion → acetaldehyde + glycine | cytosol | 4.1.2.48, 4.1.2.5 | HDIPCFJB_01294 or HDIPCFJB_03079 | -
phospho-L-threonine phosphatase (periplasmic) | water + O-phosphonato-L-threonine(2-) → hydrogenphosphate + L-threonine zwitterion | periplasm | 3.1.3 | HDIPCFJB_04475 or HDIPCFJB_03675 | -
L-allo-Threonine Aldolase | L-allothreonine zwitterion → acetaldehyde + glycine | cytosol | - | HDIPCFJB_01294 or HDIPCFJB_03079 | -

Subsystem: Threonine and Lysine Metabolism